Methionine Metabolism in an organism or community that the file does not name
Subsystem of SRR9220567.asm1 (Gibbons-Lab/2021_microbiome_course_data), a genome-scale metabolic model of an organism or community that the file does not name. It holds 30 reactions and 27 genes.
The model file names no subsystems; reactions are grouped by the subsystem or pathway that their identifiers have in BiGG, VMH, KEGG or MetaCyc, so a group may be only a fragment of its pathway.

1. Acireductone dioxygenase (ARD_1), EC 1.13.11.54
   1,2-Dihydroxy-5-(methylthio)pent-1-en-3-one + O2 => 4-Methylthio-2-oxobutanoate + Formate + H+  (cytosol)

2. Methionine transaminase (ARAT), EC 2.6.1.5, 2.6.1.57
   4-Methylthio-2-oxobutanoate + L-Glutamate <=> 2-Oxoglutarate + H+ + L-Methionine  (cytosol)
   Genes: k141_421_20 or k141_422_47

3. Methionine adenosyltransferase (METAT), EC 2.5.1.6
   ATP + H2O + L-Methionine => S-Adenosyl-L-methionine + Phosphate + Diphosphate  (cytosol)
   Genes: k141_292_91

4. Cytosine 5 methyltransferase (CYTOM), EC 2.1.1.37
   S-Adenosyl-L-methionine + Cytosine <=> 5-Methylcytosine + S-Adenosyl-L-homocysteine + H+  (cytosol)
   Genes: k141_152_6

5. S-adenosylhomocysteine nucleosidase (AHCYSNS), EC 3.2.2.9
   S-Adenosyl-L-homocysteine + H2O => Adenine + S-Ribosyl-L-homocysteine  (cytosol)
   Genes: k141_503_42 or k141_503_43

6. S-ribosylhomocysteine cleavage enzyme (RHCCE), EC 4.4.1.21
   S-Ribosyl-L-homocysteine => 4,5-dihydroxy-2,3-pentanedione + L-Homocysteine  (cytosol)
   Genes: k141_73_57

7. Autoinducer-2 kinase (AI2K)
   ATP + 4,5-dihydroxy-2,3-pentanedione => ADP + (4S)-4-hydroxy-5-phosphonooxypentane-2,3-dione + H+  (cytosol)
   Genes: k141_243_2

8. Phospho-AI-2 isomerase (PAI2I)
   (4S)-4-hydroxy-5-phosphonooxypentane-2,3-dione => 3-hydroxy-5-phosphonooxypentane-2,4-dione  (cytosol)
   Genes: k141_243_9

9. 3-hydroxy-2,4-pentadione 5-phosphate thiolase (PAI2T)
   Coenzyme A + 3-hydroxy-5-phosphonooxypentane-2,4-dione => Acetyl-CoA + Dihydroxyacetone phosphate  (cytosol)
   Genes: k141_243_8

10. Homoserine O trans acetylase (HSERTA), EC 2.3.1.31
   Acetyl-CoA + L-Homoserine => O Acetyl L homoserine + Coenzyme A  (cytosol)
   Genes: k141_148_69 or k141_422_3

11. O acetylhomoserine  thiol  lyase (AHSERL), EC 2.5.1.49
   O Acetyl L homoserine + Methanethiol => Acetate + H+ + L-Methionine  (cytosol)
   Genes: k141_117_4

12. Metb1 (rev) (METB1), EC 2.5.1.48
   O Acetyl L homoserine + L-Cysteine <=> Acetate + L-Cystathionine + H+  (cytosol)
   Genes: k141_312_29

13. Cystathionine g lyase (CYSTGL), EC 4.4.1.1
   L-Cystathionine + H2O => 2-Oxobutanoate + L-Cysteine + Ammonium  (cytosol)
   Genes: k141_148_69 or k141_312_29

14. O-succinylhomoserine lyase (L-cysteine) (SHSL1), EC 2.5.1.48
   L-Cysteine + O-Succinyl-L-homoserine => L-Cystathionine + H+ + Succinate  (cytosol)
   Genes: k141_312_29

15. Cystathionine b-lyase (CYSTL), EC 4.4.1.8
   L-Cystathionine + H2O => L-Homocysteine + Ammonium + Pyruvate  (cytosol)
   Genes: k141_148_69 or k141_312_29 or k141_451_45 or k141_98_93

16. Adenosylhomocysteinase (AHCi), EC 3.3.1.1
   S-Adenosyl-L-homocysteine + H2O <=> Adenosine + L-Homocysteine  (cytosol)
   Genes: k141_503_43

17. Cystathionine beta synthase (CYSTS), EC 4.2.1.22
   L-Homocysteine + L-Serine => L-Cystathionine + H2O  (cytosol)
   Genes: k141_117_4

18. Homocysteine S-methyltransferase (HCYSMT), EC 2.1.1.10
   S-Adenosyl-L-methionine + L-Homocysteine => S-Adenosyl-L-homocysteine + H+ + L-Methionine  (cytosol)
   Genes: k141_422_9 or k141_65_56

19. Methionine g lyase (METGL), EC 4.4.1.11
   H2O + L-Methionine => 2-Oxobutanoate + Methanethiol + Ammonium  (cytosol)
   Genes: k141_312_29

20. MS_1
   L-Homocysteine + 5 Methyltetrahydropteroyltri L glutamate C25H36N8O12 <=> Tetrahydropteroyltri L glutamate C24H34N8O12 + L-Methionine  (cytosol)
   Genes: k141_285_72

21. Homocysteine Methyltransferase (HCYSMT2), EC 2.1.1.10
   L-Homocysteine + S-Methyl-L-methionine => H+ + 2 L-Methionine  (cytosol)

22. Methionine synthase (METS), EC 2.1.1.13
   5-Methyltetrahydrofolate + L-Homocysteine => H+ + L-Methionine + 5,6,7,8-Tetrahydrofolate  (cytosol)
   Genes: k141_281_15 or k141_422_9 or (k141_281_15 and k141_422_9)

23. 5 methyltetrahydropteroyltriglutamate homocysteine S methyltransferase (MHPGLUT), EC 2.1.1.14
   L-Homocysteine + 5 Methyltetrahydropteroyltri L glutamate C25H36N8O12 => Tetrahydropteroyltri L glutamate C24H34N8O12 + L-Methionine  (cytosol)
   Genes: k141_281_15

24. O succinylhomoserine lyase  H2S (SHSL2), EC 2.5.1.-, 2.5.1.48
   Hydrogen sulfide + O-Succinyl-L-homoserine <=> L-Homocysteine + Succinate + H+  (cytosol)
   Genes: k141_148_69 or k141_312_29

25. O-succinylhomoserine lyase (H2S) (SHSL2r), EC 2.5.1.-, 2.5.1.48
   Hydrogen sulfide + O-Succinyl-L-homoserine <=> H+ + L-Homocysteine + Succinate  (cytosol)
   Genes: k141_148_69 or k141_312_29

26. O acetylhomoserine  thiol  lyase (AHSERL2), EC 2.5.1.49
   O Acetyl L homoserine + Hydrogen sulfide => Acetate + H+ + L-Homocysteine  (cytosol)
   Genes: k141_148_69 or k141_312_29

27. Homoserine O-succinyltransferase (HSST), EC 2.3.1.46
   L-Homoserine + Succinyl-CoA => Coenzyme A + O-Succinyl-L-homoserine  (cytosol)
   Genes: k141_422_3

28. O succinylhomoserine lyase  elimination   reversible (SHSL4r), EC 2.5.1.48, 4.2.99.9
   H2O + O-Succinyl-L-homoserine => 2-Oxobutanoate + H+ + Ammonium + Succinate  (cytosol)
   Genes: k141_312_29

29. L-methionine-S-oxide reductase (METSOXR1), EC 1.8.4.13, 1.8.4.14
   L-Methionine Sulfoxide + Reduced thioredoxin => H2O + L-Methionine + Oxidized thioredoxin  (cytosol)
   Genes: k141_486_90 or (k141_152_131 and k141_285_104) or (k141_152_131 and k141_376_16) or (k141_152_131 and k141_83_117) or (k141_285_104 and k141_468_46) or (k141_285_104 and k141_486_90) or (k141_376_16 and k141_468_46) or (k141_376_16 and k141_486_90) or (k141_486_90 and k141_83_117)

30. L-methionine-R-sulfoxide reductase (METSOXR2), EC 1.8.4.14
   L-methionine-R-sulfoxide + Reduced thioredoxin => H2O + L-Methionine + Oxidized thioredoxin  (cytosol)
   Genes: k141_283_107 or k141_285_104 or k141_376_16 or k141_486_90 or (k141_152_131 and k141_285_104) or (k141_152_131 and k141_376_16) or (k141_152_131 and k141_83_117) or (k141_283_107 and k141_285_104) or (k141_283_107 and k141_376_16) or (k141_285_104 and k141_486_90) or (k141_376_16 and k141_486_90) or (k141_486_90 and k141_83_117)